One subsystem of irreversible_cochliobolus_maize_leaf_community (niazchebuet/mazie_CH), a genome-scale metabolic model of an organism or community that the file does not name: 121 reactions and 71 genes (part 2 of 2).
The model file names no subsystems; reactions are grouped by the subsystem or pathway that their identifiers have in BiGG, VMH, KEGG or MetaCyc, so a group may be only a fragment of its pathway.

80. 4-Coumarate CoA ligase (AMP-forming)
   ATP + 4-Coumarate + CoA → Diphosphate + AMP + P-Coumaroyl-CoA  (d)
   Genes: GRMZM2G096020 or GRMZM2G055320 or GRMZM2G145179 or GRMZM2G054013 or GRMZM2G122787 or AF466202.2_FGP012 or GRMZM5G805585 or GRMZM2G091643 or GRMZM2G075333 or GRMZM2G174732 or GRMZM2G014651 or GRMZM2G433624 or GRMZM2G048522

81. rxn03390
   2-Hexaprenyl-6-Methoxyphenol + Oxygen → 2-Hexaprenyl-6-Methoxy-1,4-Benzoquinone + H2O  (compartment p)
   Genes: GRMZM2G140817 or GRMZM2G134270 or GRMZM2G140817 or GRMZM2G065635 or GRMZM2G140817 or GRMZM2G454425 or GRMZM2G134270 or GRMZM2G065635 or GRMZM2G134270 or GRMZM2G454425 or GRMZM2G065635 or GRMZM2G454425

82. rxn03390
   2-Hexaprenyl-6-Methoxyphenol + Oxygen → 2-Hexaprenyl-6-Methoxy-1,4-Benzoquinone + H2O  (q)
   Genes: GRMZM2G140817 or GRMZM2G134270 or GRMZM2G140817 or GRMZM2G065635 or GRMZM2G140817 or GRMZM2G454425 or GRMZM2G134270 or GRMZM2G065635 or GRMZM2G134270 or GRMZM2G454425 or GRMZM2G065635 or GRMZM2G454425

83. S-adenosyl-L-methione demethylmenaquinone methyltransferase
   2-Demethylmenaquinone + S-Adenosyl-L-Methionine → Menaquinone + Adenosyl-Homo-Cys  (mitochondrion)
   Genes: GRMZM2G105755 or GRMZM2G003038 or GRMZM2G105755 or GRMZM2G136599 or GRMZM2G105755 or AC198353.5_FG004 or GRMZM2G105755 or GRMZM2G160752 or GRMZM2G105755 or GRMZM2G037624 or GRMZM2G003038 or GRMZM2G136599 or GRMZM2G003038 or AC198353.5_FG004 or GRMZM2G003038 or GRMZM2G160752 or GRMZM2G003038 or GRMZM2G037624 or GRMZM2G136599 or AC198353.5_FG004 or GRMZM2G136599 or GRMZM2G160752 or GRMZM2G136599 or GRMZM2G037624 or AC198353.5_FG004 or GRMZM2G160752 or AC198353.5_FG004 or GRMZM2G037624 or GRMZM2G160752 or GRMZM2G037624

84. S-adenosyl-L-methione demethylmenaquinone methyltransferase
   2-Demethylmenaquinone + S-Adenosyl-L-Methionine → Menaquinone + Adenosyl-Homo-Cys  (compartment x)
   Genes: GRMZM2G105755 or GRMZM2G003038 or GRMZM2G105755 or GRMZM2G136599 or GRMZM2G105755 or AC198353.5_FG004 or GRMZM2G105755 or GRMZM2G160752 or GRMZM2G105755 or GRMZM2G037624 or GRMZM2G003038 or GRMZM2G136599 or GRMZM2G003038 or AC198353.5_FG004 or GRMZM2G003038 or GRMZM2G160752 or GRMZM2G003038 or GRMZM2G037624 or GRMZM2G136599 or AC198353.5_FG004 or GRMZM2G136599 or GRMZM2G160752 or GRMZM2G136599 or GRMZM2G037624 or AC198353.5_FG004 or GRMZM2G160752 or AC198353.5_FG004 or GRMZM2G037624 or GRMZM2G160752 or GRMZM2G037624

85. S-adenosyl-L-methione demethylmenaquinone methyltransferase
   2-Demethylmenaquinone + S-Adenosyl-L-Methionine → Menaquinone + Adenosyl-Homo-Cys  (nucleus)
   Genes: GRMZM2G105755 or GRMZM2G003038 or GRMZM2G105755 or GRMZM2G136599 or GRMZM2G105755 or AC198353.5_FG004 or GRMZM2G105755 or GRMZM2G160752 or GRMZM2G105755 or GRMZM2G037624 or GRMZM2G003038 or GRMZM2G136599 or GRMZM2G003038 or AC198353.5_FG004 or GRMZM2G003038 or GRMZM2G160752 or GRMZM2G003038 or GRMZM2G037624 or GRMZM2G136599 or AC198353.5_FG004 or GRMZM2G136599 or GRMZM2G160752 or GRMZM2G136599 or GRMZM2G037624 or AC198353.5_FG004 or GRMZM2G160752 or AC198353.5_FG004 or GRMZM2G037624 or GRMZM2G160752 or GRMZM2G037624

86. rxn04673
   Phytyl Diphosphate + 1,4-Dihydroxy-2-Naphthoate → 2-Phytyl-1,4-Naphthoquinone + CO2 + Diphosphate  (compartment p)
   Genes: GRMZM2G112728 or GRMZM2G097283 or GRMZM2G112728 or GRMZM2G033219 or GRMZM2G112728 or GRMZM2G178859 or GRMZM2G097283 or GRMZM2G033219 or GRMZM2G097283 or GRMZM2G178859 or GRMZM2G033219 or GRMZM2G178859

87. rxn04673
   Phytyl Diphosphate + 1,4-Dihydroxy-2-Naphthoate → 2-Phytyl-1,4-Naphthoquinone + CO2 + Diphosphate  (q)
   Genes: GRMZM2G112728 or GRMZM2G097283 or GRMZM2G112728 or GRMZM2G033219 or GRMZM2G112728 or GRMZM2G178859 or GRMZM2G097283 or GRMZM2G033219 or GRMZM2G097283 or GRMZM2G178859 or GRMZM2G033219 or GRMZM2G178859

88. rxn04674
   2-Phytyl-1,4-Naphthoquinone + S-Adenosyl-L-Methionine → Phylloquinone + Adenosyl-Homo-Cys  (mitochondrion)
   Genes: GRMZM2G105755 or GRMZM2G003038 or GRMZM2G105755 or GRMZM2G136599 or GRMZM2G105755 or AC198353.5_FG004 or GRMZM2G105755 or GRMZM2G160752 or GRMZM2G105755 or GRMZM2G037624 or GRMZM2G003038 or GRMZM2G136599 or GRMZM2G003038 or AC198353.5_FG004 or GRMZM2G003038 or GRMZM2G160752 or GRMZM2G003038 or GRMZM2G037624 or GRMZM2G136599 or AC198353.5_FG004 or GRMZM2G136599 or GRMZM2G160752 or GRMZM2G136599 or GRMZM2G037624 or AC198353.5_FG004 or GRMZM2G160752 or AC198353.5_FG004 or GRMZM2G037624 or GRMZM2G160752 or GRMZM2G037624

89. rxn04674
   2-Phytyl-1,4-Naphthoquinone + S-Adenosyl-L-Methionine → Phylloquinone + Adenosyl-Homo-Cys  (compartment x)
   Genes: GRMZM2G105755 or GRMZM2G003038 or GRMZM2G105755 or GRMZM2G136599 or GRMZM2G105755 or AC198353.5_FG004 or GRMZM2G105755 or GRMZM2G160752 or GRMZM2G105755 or GRMZM2G037624 or GRMZM2G003038 or GRMZM2G136599 or GRMZM2G003038 or AC198353.5_FG004 or GRMZM2G003038 or GRMZM2G160752 or GRMZM2G003038 or GRMZM2G037624 or GRMZM2G136599 or AC198353.5_FG004 or GRMZM2G136599 or GRMZM2G160752 or GRMZM2G136599 or GRMZM2G037624 or AC198353.5_FG004 or GRMZM2G160752 or AC198353.5_FG004 or GRMZM2G037624 or GRMZM2G160752 or GRMZM2G037624

90. rxn04674
   2-Phytyl-1,4-Naphthoquinone + S-Adenosyl-L-Methionine → Phylloquinone + Adenosyl-Homo-Cys  (nucleus)
   Genes: GRMZM2G105755 or GRMZM2G003038 or GRMZM2G105755 or GRMZM2G136599 or GRMZM2G105755 or AC198353.5_FG004 or GRMZM2G105755 or GRMZM2G160752 or GRMZM2G105755 or GRMZM2G037624 or GRMZM2G003038 or GRMZM2G136599 or GRMZM2G003038 or AC198353.5_FG004 or GRMZM2G003038 or GRMZM2G160752 or GRMZM2G003038 or GRMZM2G037624 or GRMZM2G136599 or AC198353.5_FG004 or GRMZM2G136599 or GRMZM2G160752 or GRMZM2G136599 or GRMZM2G037624 or AC198353.5_FG004 or GRMZM2G160752 or AC198353.5_FG004 or GRMZM2G037624 or GRMZM2G160752 or GRMZM2G037624

91. solanesyl-diphosphate 4-hydroxybenzoate nonaprenyltransferase
   All-Trans-Nonaprenyl Diphosphate + 4-Hydroxybenzoate → Diphosphate + 3-Nonaprenyl-4-Hydroxybenzoate  (d)
   Genes: GRMZM2G080497

92. 4-Hydroxyphenylpyruvate oxygen oxidoreductase (hydroxylating,decarboxylating)
   Oxygen + 3-(4-Hydroxyphenyl)Pyruvate → CO2 + Homogentisate  (cytosol)
   Genes: GRMZM2G088396 or glx1 or GRMZM2G374213 or glx1 or GRMZM2G076006 or glx1 or hppd1 or glx1 or GRMZM2G081268 or glx1 or GRMZM2G310172 or GRMZM2G374213 or GRMZM2G076006 or GRMZM2G374213 or hppd1 or GRMZM2G374213 or GRMZM2G081268 or GRMZM2G374213 or GRMZM2G310172 or GRMZM2G076006 or hppd1 or GRMZM2G076006 or GRMZM2G081268 or GRMZM2G076006 or GRMZM2G310172 or hppd1 or GRMZM2G081268 or hppd1 or GRMZM2G310172 or GRMZM2G081268 or GRMZM2G310172

93. 4-Hydroxyphenylpyruvate oxygen oxidoreductase (hydroxylating,decarboxylating)
   Oxygen + 3-(4-Hydroxyphenyl)Pyruvate → CO2 + Homogentisate  (compartment p)
   Genes: GRMZM2G088396 or glx1 or GRMZM2G374213 or glx1 or GRMZM2G076006 or glx1 or hppd1 or glx1 or GRMZM2G081268 or glx1 or GRMZM2G310172 or GRMZM2G374213 or GRMZM2G076006 or GRMZM2G374213 or hppd1 or GRMZM2G374213 or GRMZM2G081268 or GRMZM2G374213 or GRMZM2G310172 or GRMZM2G076006 or hppd1 or GRMZM2G076006 or GRMZM2G081268 or GRMZM2G076006 or GRMZM2G310172 or hppd1 or GRMZM2G081268 or hppd1 or GRMZM2G310172 or GRMZM2G081268 or GRMZM2G310172

94. phytyl-diphosphate homogentisate phytyltransferase (decarboxylating)
   Phytyl Diphosphate + Homogentisate → 2-Methyl-6-Phytylquinol + CO2 + Diphosphate  (compartment p)
   Genes: GRMZM2G173358

95. all-trans-nonaprenyl-diphosphate homogentisate nonaprenyltransferase (decarboxylating) (fwd)
   All-Trans-Nonaprenyl Diphosphate + Homogentisate → 2-Methyl-6-Solanyl-1,4-Benzoquinol + CO2 + Diphosphate  (compartment p)
   Genes: GRMZM2G058173 or GRMZM2G054803 or GRMZM2G058173 or GRMZM2G146437 or GRMZM2G058173 or GRMZM2G163809 or GRMZM2G058173 or GRMZM2G112728 or GRMZM2G058173 or GRMZM2G115077 or GRMZM2G058173 or GRMZM2G080497 or GRMZM2G058173 or GRMZM2G143480 or GRMZM2G054803 or GRMZM2G146437 or GRMZM2G054803 or GRMZM2G163809 or GRMZM2G054803 or GRMZM2G112728 or GRMZM2G054803 or GRMZM2G115077 or GRMZM2G054803 or GRMZM2G080497 or GRMZM2G054803 or GRMZM2G143480 or GRMZM2G146437 or GRMZM2G163809 or GRMZM2G146437 or GRMZM2G112728 or GRMZM2G146437 or GRMZM2G115077 or GRMZM2G146437 or GRMZM2G080497 or GRMZM2G146437 or GRMZM2G143480 or GRMZM2G163809 or GRMZM2G112728 or GRMZM2G163809 or GRMZM2G115077 or GRMZM2G163809 or GRMZM2G080497 or GRMZM2G163809 or GRMZM2G143480 or GRMZM2G112728 or GRMZM2G115077 or GRMZM2G112728 or GRMZM2G080497 or GRMZM2G112728 or GRMZM2G143480 or GRMZM2G115077 or GRMZM2G080497 or GRMZM2G115077 or GRMZM2G143480 or GRMZM2G080497 or GRMZM2G143480

96. all-trans-nonaprenyl-diphosphate homogentisate nonaprenyltransferase (decarboxylating) (rev)
   2-Methyl-6-Solanyl-1,4-Benzoquinol + CO2 + Diphosphate → All-Trans-Nonaprenyl Diphosphate + Homogentisate  (compartment p)
   Genes: GRMZM2G058173 or GRMZM2G054803 or GRMZM2G058173 or GRMZM2G146437 or GRMZM2G058173 or GRMZM2G163809 or GRMZM2G058173 or GRMZM2G112728 or GRMZM2G058173 or GRMZM2G115077 or GRMZM2G058173 or GRMZM2G080497 or GRMZM2G058173 or GRMZM2G143480 or GRMZM2G054803 or GRMZM2G146437 or GRMZM2G054803 or GRMZM2G163809 or GRMZM2G054803 or GRMZM2G112728 or GRMZM2G054803 or GRMZM2G115077 or GRMZM2G054803 or GRMZM2G080497 or GRMZM2G054803 or GRMZM2G143480 or GRMZM2G146437 or GRMZM2G163809 or GRMZM2G146437 or GRMZM2G112728 or GRMZM2G146437 or GRMZM2G115077 or GRMZM2G146437 or GRMZM2G080497 or GRMZM2G146437 or GRMZM2G143480 or GRMZM2G163809 or GRMZM2G112728 or GRMZM2G163809 or GRMZM2G115077 or GRMZM2G163809 or GRMZM2G080497 or GRMZM2G163809 or GRMZM2G143480 or GRMZM2G112728 or GRMZM2G115077 or GRMZM2G112728 or GRMZM2G080497 or GRMZM2G112728 or GRMZM2G143480 or GRMZM2G115077 or GRMZM2G080497 or GRMZM2G115077 or GRMZM2G143480 or GRMZM2G080497 or GRMZM2G143480

97. 4-Hydroxyphenylpyruvate oxygen oxidoreductase (hydroxylating,decarboxylating)
   Oxygen + 3-(4-Hydroxyphenyl)Pyruvate → CO2 + Homogentisate  (d)
   Genes: GRMZM2G088396 or glx1 or GRMZM2G374213 or glx1 or GRMZM2G076006 or glx1 or hppd1 or glx1 or GRMZM2G081268 or glx1 or GRMZM2G310172 or GRMZM2G374213 or GRMZM2G076006 or GRMZM2G374213 or hppd1 or GRMZM2G374213 or GRMZM2G081268 or GRMZM2G374213 or GRMZM2G310172 or GRMZM2G076006 or hppd1 or GRMZM2G076006 or GRMZM2G081268 or GRMZM2G076006 or GRMZM2G310172 or hppd1 or GRMZM2G081268 or hppd1 or GRMZM2G310172 or GRMZM2G081268 or GRMZM2G310172

98. 4-Hydroxyphenylpyruvate oxygen oxidoreductase (hydroxylating,decarboxylating)
   Oxygen + 3-(4-Hydroxyphenyl)Pyruvate → CO2 + Homogentisate  (q)
   Genes: GRMZM2G088396 or glx1 or GRMZM2G374213 or glx1 or GRMZM2G076006 or glx1 or hppd1 or glx1 or GRMZM2G081268 or glx1 or GRMZM2G310172 or GRMZM2G374213 or GRMZM2G076006 or GRMZM2G374213 or hppd1 or GRMZM2G374213 or GRMZM2G081268 or GRMZM2G374213 or GRMZM2G310172 or GRMZM2G076006 or hppd1 or GRMZM2G076006 or GRMZM2G081268 or GRMZM2G076006 or GRMZM2G310172 or hppd1 or GRMZM2G081268 or hppd1 or GRMZM2G310172 or GRMZM2G081268 or GRMZM2G310172

99. phytyl-diphosphate homogentisate phytyltransferase (decarboxylating)
   Phytyl Diphosphate + Homogentisate → 2-Methyl-6-Phytylquinol + CO2 + Diphosphate  (q)
   Genes: GRMZM2G173358

100. all-trans-nonaprenyl-diphosphate homogentisate nonaprenyltransferase (decarboxylating) (fwd)
   All-Trans-Nonaprenyl Diphosphate + Homogentisate → 2-Methyl-6-Solanyl-1,4-Benzoquinol + CO2 + Diphosphate  (q)
   Genes: GRMZM2G058173 or GRMZM2G054803 or GRMZM2G058173 or GRMZM2G146437 or GRMZM2G058173 or GRMZM2G163809 or GRMZM2G058173 or GRMZM2G112728 or GRMZM2G058173 or GRMZM2G115077 or GRMZM2G058173 or GRMZM2G080497 or GRMZM2G058173 or GRMZM2G143480 or GRMZM2G054803 or GRMZM2G146437 or GRMZM2G054803 or GRMZM2G163809 or GRMZM2G054803 or GRMZM2G112728 or GRMZM2G054803 or GRMZM2G115077 or GRMZM2G054803 or GRMZM2G080497 or GRMZM2G054803 or GRMZM2G143480 or GRMZM2G146437 or GRMZM2G163809 or GRMZM2G146437 or GRMZM2G112728 or GRMZM2G146437 or GRMZM2G115077 or GRMZM2G146437 or GRMZM2G080497 or GRMZM2G146437 or GRMZM2G143480 or GRMZM2G163809 or GRMZM2G112728 or GRMZM2G163809 or GRMZM2G115077 or GRMZM2G163809 or GRMZM2G080497 or GRMZM2G163809 or GRMZM2G143480 or GRMZM2G112728 or GRMZM2G115077 or GRMZM2G112728 or GRMZM2G080497 or GRMZM2G112728 or GRMZM2G143480 or GRMZM2G115077 or GRMZM2G080497 or GRMZM2G115077 or GRMZM2G143480 or GRMZM2G080497 or GRMZM2G143480

101. all-trans-nonaprenyl-diphosphate homogentisate nonaprenyltransferase (decarboxylating) (rev)
   2-Methyl-6-Solanyl-1,4-Benzoquinol + CO2 + Diphosphate → All-Trans-Nonaprenyl Diphosphate + Homogentisate  (q)
   Genes: GRMZM2G058173 or GRMZM2G054803 or GRMZM2G058173 or GRMZM2G146437 or GRMZM2G058173 or GRMZM2G163809 or GRMZM2G058173 or GRMZM2G112728 or GRMZM2G058173 or GRMZM2G115077 or GRMZM2G058173 or GRMZM2G080497 or GRMZM2G058173 or GRMZM2G143480 or GRMZM2G054803 or GRMZM2G146437 or GRMZM2G054803 or GRMZM2G163809 or GRMZM2G054803 or GRMZM2G112728 or GRMZM2G054803 or GRMZM2G115077 or GRMZM2G054803 or GRMZM2G080497 or GRMZM2G054803 or GRMZM2G143480 or GRMZM2G146437 or GRMZM2G163809 or GRMZM2G146437 or GRMZM2G112728 or GRMZM2G146437 or GRMZM2G115077 or GRMZM2G146437 or GRMZM2G080497 or GRMZM2G146437 or GRMZM2G143480 or GRMZM2G163809 or GRMZM2G112728 or GRMZM2G163809 or GRMZM2G115077 or GRMZM2G163809 or GRMZM2G080497 or GRMZM2G163809 or GRMZM2G143480 or GRMZM2G112728 or GRMZM2G115077 or GRMZM2G112728 or GRMZM2G080497 or GRMZM2G112728 or GRMZM2G143480 or GRMZM2G115077 or GRMZM2G080497 or GRMZM2G115077 or GRMZM2G143480 or GRMZM2G080497 or GRMZM2G143480

102. L-tyrosine 2-oxoglutarate aminotransferase (fwd)
   2-Ketoglutarate + L-Tyrosine → 3-(4-Hydroxyphenyl)Pyruvate + Glt  (cytosol)
   Genes: GRMZM2G094712 or GRMZM2G096958 or GRMZM2G170595 or GRMZM2G400604 or GRMZM2G018006 or GRMZM2G127308 or GRMZM2G127160 or GRMZM2G141810 or GRMZM2G412604 or GRMZM2G002652 or GRMZM2G066345 or GRMZM2G139813

103. L-tyrosine 2-oxoglutarate aminotransferase (rev)
   3-(4-Hydroxyphenyl)Pyruvate + Glt → 2-Ketoglutarate + L-Tyrosine  (cytosol)
   Genes: GRMZM2G094712 or GRMZM2G096958 or GRMZM2G170595 or GRMZM2G400604 or GRMZM2G018006 or GRMZM2G127308 or GRMZM2G127160 or GRMZM2G141810 or GRMZM2G412604 or GRMZM2G002652 or GRMZM2G066345 or GRMZM2G139813

104. L-tyrosine 2-oxoglutarate aminotransferase (fwd)
   L-Tyrosine + 2-Ketoglutarate → 3-(4-Hydroxyphenyl)Pyruvate + Glt  (mitochondrion)
   Genes: GRMZM2G094712 or GRMZM2G096958 or GRMZM2G170595 or GRMZM2G400604 or GRMZM2G018006 or GRMZM2G127308 or GRMZM2G127160 or GRMZM2G141810 or GRMZM2G412604 or GRMZM2G002652 or GRMZM2G066345 or GRMZM2G139813

105. L-tyrosine 2-oxoglutarate aminotransferase (rev)
   3-(4-Hydroxyphenyl)Pyruvate + Glt → L-Tyrosine + 2-Ketoglutarate  (mitochondrion)
   Genes: GRMZM2G094712 or GRMZM2G096958 or GRMZM2G170595 or GRMZM2G400604 or GRMZM2G018006 or GRMZM2G127308 or GRMZM2G127160 or GRMZM2G141810 or GRMZM2G412604 or GRMZM2G002652 or GRMZM2G066345 or GRMZM2G139813

106. L-tyrosine 2-oxoglutarate aminotransferase (fwd)
   2-Ketoglutarate + L-Tyrosine → 3-(4-Hydroxyphenyl)Pyruvate + Glt  (compartment p)
   Genes: GRMZM2G094712 or GRMZM2G096958 or GRMZM2G170595 or GRMZM2G400604 or GRMZM2G018006 or GRMZM2G127308 or GRMZM2G127160 or GRMZM2G141810 or GRMZM2G412604 or GRMZM2G002652 or GRMZM2G066345 or GRMZM2G139813

107. L-tyrosine 2-oxoglutarate aminotransferase (rev)
   3-(4-Hydroxyphenyl)Pyruvate + Glt → 2-Ketoglutarate + L-Tyrosine  (compartment p)
   Genes: GRMZM2G094712 or GRMZM2G096958 or GRMZM2G170595 or GRMZM2G400604 or GRMZM2G018006 or GRMZM2G127308 or GRMZM2G127160 or GRMZM2G141810 or GRMZM2G412604 or GRMZM2G002652 or GRMZM2G066345 or GRMZM2G139813

108. L-tyrosine 2-oxoglutarate aminotransferase (fwd)
   2-Ketoglutarate + L-Tyrosine → 3-(4-Hydroxyphenyl)Pyruvate + Glt  (compartment x)
   Genes: GRMZM2G094712 or GRMZM2G096958 or GRMZM2G170595 or GRMZM2G400604 or GRMZM2G018006 or GRMZM2G127308 or GRMZM2G127160 or GRMZM2G141810 or GRMZM2G412604 or GRMZM2G002652 or GRMZM2G066345 or GRMZM2G139813

109. L-tyrosine 2-oxoglutarate aminotransferase (rev)
   3-(4-Hydroxyphenyl)Pyruvate + Glt → 2-Ketoglutarate + L-Tyrosine  (compartment x)
   Genes: GRMZM2G094712 or GRMZM2G096958 or GRMZM2G170595 or GRMZM2G400604 or GRMZM2G018006 or GRMZM2G127308 or GRMZM2G127160 or GRMZM2G141810 or GRMZM2G412604 or GRMZM2G002652 or GRMZM2G066345 or GRMZM2G139813

110. L-tyrosine 2-oxoglutarate aminotransferase (fwd)
   2-Ketoglutarate + L-Tyrosine → 3-(4-Hydroxyphenyl)Pyruvate + Glt  (d)
   Genes: GRMZM2G094712 or GRMZM2G096958 or GRMZM2G170595 or GRMZM2G400604 or GRMZM2G018006 or GRMZM2G127308 or GRMZM2G127160 or GRMZM2G141810 or GRMZM2G412604 or GRMZM2G002652 or GRMZM2G066345 or GRMZM2G139813

111. L-tyrosine 2-oxoglutarate aminotransferase (rev)
   3-(4-Hydroxyphenyl)Pyruvate + Glt → 2-Ketoglutarate + L-Tyrosine  (d)
   Genes: GRMZM2G094712 or GRMZM2G096958 or GRMZM2G170595 or GRMZM2G400604 or GRMZM2G018006 or GRMZM2G127308 or GRMZM2G127160 or GRMZM2G141810 or GRMZM2G412604 or GRMZM2G002652 or GRMZM2G066345 or GRMZM2G139813

112. L-tyrosine 2-oxoglutarate aminotransferase (fwd)
   L-Tyrosine + 2-Ketoglutarate → 3-(4-Hydroxyphenyl)Pyruvate + Glt  (nucleus)
   Genes: GRMZM2G094712 or GRMZM2G096958 or GRMZM2G170595 or GRMZM2G400604 or GRMZM2G018006 or GRMZM2G127308 or GRMZM2G127160 or GRMZM2G141810 or GRMZM2G412604 or GRMZM2G002652 or GRMZM2G066345 or GRMZM2G139813

113. L-tyrosine 2-oxoglutarate aminotransferase (rev)
   3-(4-Hydroxyphenyl)Pyruvate + Glt → L-Tyrosine + 2-Ketoglutarate  (nucleus)
   Genes: GRMZM2G094712 or GRMZM2G096958 or GRMZM2G170595 or GRMZM2G400604 or GRMZM2G018006 or GRMZM2G127308 or GRMZM2G127160 or GRMZM2G141810 or GRMZM2G412604 or GRMZM2G002652 or GRMZM2G066345 or GRMZM2G139813

114. L-tyrosine 2-oxoglutarate aminotransferase (fwd)
   2-Ketoglutarate + L-Tyrosine → 3-(4-Hydroxyphenyl)Pyruvate + Glt  (q)
   Genes: GRMZM2G094712 or GRMZM2G096958 or GRMZM2G170595 or GRMZM2G400604 or GRMZM2G018006 or GRMZM2G127308 or GRMZM2G127160 or GRMZM2G141810 or GRMZM2G412604 or GRMZM2G002652 or GRMZM2G066345 or GRMZM2G139813

115. L-tyrosine 2-oxoglutarate aminotransferase (rev)
   3-(4-Hydroxyphenyl)Pyruvate + Glt → 2-Ketoglutarate + L-Tyrosine  (q)
   Genes: GRMZM2G094712 or GRMZM2G096958 or GRMZM2G170595 or GRMZM2G400604 or GRMZM2G018006 or GRMZM2G127308 or GRMZM2G127160 or GRMZM2G141810 or GRMZM2G412604 or GRMZM2G002652 or GRMZM2G066345 or GRMZM2G139813

116. (fwd)
   Cyclic De-Hypoxanthine Futalosine → 1,4-Dihydroxy-6-Naphthoate  (compartment p)
   Genes: GRMZM2G034471

117. (rev)
   1,4-Dihydroxy-6-Naphthoate → Cyclic De-Hypoxanthine Futalosine  (compartment p)
   Genes: GRMZM2G034471

118. (fwd)
   Cyclic De-Hypoxanthine Futalosine → 1,4-Dihydroxy-6-Naphthoate  (q)
   Genes: GRMZM2G034471

119. (rev)
   1,4-Dihydroxy-6-Naphthoate → Cyclic De-Hypoxanthine Futalosine  (q)
   Genes: GRMZM2G034471

120. 3-(4-hydroxyphenyl)lactate hydro-lyase (4-coumarate-forming) (fwd)
   3-(4-Hydroxyphenyl)Lactate → H2O + 4-Coumarate  (q)
   Genes: GRMZM2G024482 or GRMZM2G055667 or GRMZM2G024482 or GRMZM2G151087 or GRMZM2G055667 or GRMZM2G151087

121. 3-(4-hydroxyphenyl)lactate hydro-lyase (4-coumarate-forming) (rev)
   H2O + 4-Coumarate → 3-(4-Hydroxyphenyl)Lactate  (q)
   Genes: GRMZM2G024482 or GRMZM2G055667 or GRMZM2G024482 or GRMZM2G151087 or GRMZM2G055667 or GRMZM2G151087

Subsystem: Ubiquinone and other terpenoid-quinone biosynthesis